Lactobacillus iners LactinV 11V1-d (Tjmoutinho/Lactobacillus): Reactions with no subsystem (part 1 of 2)
Organism: Lactobacillus iners
227 reactions and 167 genes.

- H2O + N-Acyl-L-aspartate ⇌ L-Aspartate + Carboxylic acid in the cytosol. N-Acyl-L-aspartate amidohydrolase (EC 3.5.1.15), encoded by 879300_._3_._peg_._336.
- H2O + gly-asp-L ⇌ Glycine + L-Aspartate in the cytosol. aminopeptidase (EC 3.4.13.18), encoded by 879300_._3_._peg_._139 or (879300_._3_._peg_._1173 or 879300_._3_._peg_._1174).
- H2O + Gly-Phe ⇌ Glycine + L-Phenylalanine in the cytosol. Gly-Phe aminopeptidase (EC 3.4.11.2), encoded by 879300_._3_._peg_._139 or (879300_._3_._peg_._1173 or 879300_._3_._peg_._1174).
- H2O + L-alanylglycine ⇌ Glycine + L-Alanine in the cytosol. aminopeptidase (EC 3.4.13.18), encoded by 879300_._3_._peg_._139 or (879300_._3_._peg_._1173 or 879300_._3_._peg_._1174).
- H2O + Gly-Tyr ⇌ Glycine + L-Tyrosine in the cytosol. Gly-Try aminopeptidase (EC 3.4.11.2), encoded by 879300_._3_._peg_._139 or (879300_._3_._peg_._1173 or 879300_._3_._peg_._1174).
- H2O + Gly-Gln ⇌ Glycine + L-Glutamine in the cytosol. aminopeptidase (EC 3.4.13.18), encoded by 879300_._3_._peg_._139 or (879300_._3_._peg_._1173 or 879300_._3_._peg_._1174).
- H2O + Gly-Cys ⇌ Glycine + L-Cysteine in the cytosol. Gly-Cys aminopeptidase (EC 3.4.11.2), encoded by 879300_._3_._peg_._139 or (879300_._3_._peg_._1173 or 879300_._3_._peg_._1174).
- H2O + gly-glu-L ⇌ L-Glutamate + Glycine in the cytosol. methionyl aminopeptidase, encoded by 879300_._3_._peg_._139 or (879300_._3_._peg_._1173 or 879300_._3_._peg_._1174).
- ATP + L-Glutamate + 10-Formyltetrahydrofolate → ADP + Phosphate + H+ + 10-Formyl-THF-L-glutamate in the cytosol. 10-Formyltetrahydrofolate:L-glutamate ligase (ADP-forming) (EC 6.3.2.12, 6.3.2.17), encoded by (879300_._3_._peg_._1188 or 879300_._3_._peg_._206 or 879300_._3_._peg_._207) and (879300_._3_._peg_._1188 or 879300_._3_._peg_._206 or 879300_._3_._peg_._207).
- H2O + ala-L-glu-L ⇌ L-Glutamate + L-Alanine in the cytosol. methionyl aminopeptidase, encoded by 879300_._3_._peg_._139 or (879300_._3_._peg_._1173 or 879300_._3_._peg_._1174).
- ATP + L-Glutamate + H+ ⇌ ADP + L-Glutamyl 1-phosphate in the cytosol. ATP:L-glutamate 1-phosphotransferase (EC 2.7.2.13), encoded by 879300_._3_._peg_._799.
- 41.2914 ATP + 0.00793966 NAD + 0.00793966 NADP + 0.00793966 CoA + 0.00793966 FAD + 0.00793966 Pyridoxal phosphate + 0.00793966 S-Adenosyl-L-methionine + 0.261005 L-Glutamate + 0.00793966 Heme + 0.00793966 Mn2+ + 0.409331 Glycine + 0.00793966 Zn2+ + 0.267561 L-Alanine + 0.0424026 GTP + 0.323695 L-Lysine + 0.148326 L-Aspartate + 0.00793966 GSH + 0.00793966 Sulfate + 0.193398 L-Arginine + 0.0261242 CTP + 0.261005 L-Glutamine + 0.216753 L-Serine + 0.00793966 TPP + 0.00793966 Cu2+ + 0.113498 L-Methionine + 0.0282247 UTP + 0.00793966 Ca2+ + 0.0544956 L-Tryptophan + 0.176189 L-Phenylalanine + 41.257 H+ + 0.11104 L-Tyrosine + 0.056954 L-Cysteine + 0.00793966 Tetrahydrofolate + 0.00793966 Cl- + 0.34746 L-Leucine + 0.0181105 dATP + 0.00793966 Putrescine + 0.0819482 L-Histidine + 0.161028 L-Proline + 0.148326 L-Asparagine + 0.00793966 Co2+ + 0.307716 L-Valine + 0.186842 L-Threonine + 0.00793966 Calomide + 0.00793966 10-Formyltetrahydrofolate + 0.00793966 K+ + 0.00793966 Riboflavin + 0.00876767 dGTP + 0.00793966 Mg + 0.00793966 Spermidine + 0.270429 L-Isoleucine + 0.00793966 5-Methyltetrahydrofolate + 0.00876767 dCTP + 0.0181105 TTP + 0.00793966 Siroheme + 0.00180606 Bactoprenyl diphosphate + 0.00793966 Fe2+ + 0.00793966 fe3 + 0.00180606 tcam + 0.00793966 ACP + 0.00793966 2-Demethylmenaquinone 8 + 0.00793966 Menaquinone 8 + 0.00858713 phosphatidylethanolamine dioctadecanoyl + 0.00858713 Phosphatidylglycerol dioctadecanoyl + 0.00793966 Ubiquinone-8 + 0.00180606 Peptidoglycan polymer (n subunits) + 0.00180606 glycerol teichoic acid (n=45), linked, unsubstituted + 0.00180606 glycerol teichoic acid (n=45), linked, D-ala substituted + 0.00180606 glycerol teichoic acid (n=45), linked, glucose substituted + 0.00858713 Diisoheptadecanoylphosphatidylethanolamine + 0.00858713 Dianteisoheptadecanoylphosphatidylethanolamine + 0.00858713 Diisoheptadecanoylphosphatidylglycerol + 0.00858713 Dianteisoheptadecanoylphosphatidylglycerol + 0.00180606 Stearoyllipoteichoic acid (n=24), linked, unsubstituted + 0.00180606 Isoheptadecanoyllipoteichoic acid (n=24), linked, unsubstituted + 0.00180606 Anteisoheptadecanoyllipoteichoic acid (n=24), linked, unsubstituted + 0.00180606 Stearoyllipoteichoic acid (n=24), linked, glucose substituted + 0.00180606 Isoheptadecanoyllipoteichoic acid (n=24), linked, glucose substituted + 0.00180606 Anteisoheptadecanoyllipoteichoic acid (n=24), linked, glucose substituted + 0.00180606 Stearoyllipoteichoic acid (n=24), linked, N-acetyl-D-glucosamine + 0.00180606 Isoheptadecanoyllipoteichoic acid (n=24), linked, N-acetyl-D-glucosamine + 0.00180606 Anteisoheptadecanoyllipoteichoic acid (n=24), linked, N-acetyl-D-glucosamine + 0.00180606 Stearoyllipoteichoic acid (n=24), linked, D-alanine substituted + 0.00180606 Isoheptadecanoyllipoteichoic acid (n=24), linked, D-alanine substituted + 0.00180606 Anteisoheptadecanoyllipoteichoic acid (n=24), linked, D-alanine substituted + 0.00858713 Stearoylcardiolipin (B. subtilis) + 0.00858713 Isoheptadecanoylcardiolipin (B. subtilis) + 0.00858713 Anteisoheptadecanoylcardiolipin (B. subtilis) + Protein biosynthesis + DNA replication + RNA transcription → 45.354 H2O + 41.257 ADP + 41.2491 Phosphate + 0.184903 PPi + 0.00793966 Dimethylbenzimidazole + 0.00793966 Cobinamide + Biomass + 0.00793966 apo-ACP + 0.00722423 Peptidoglycan polymer (n-1 subunits) in the cytosol. GramPositiveBiomass auto biomass, no gene assigned.
- Undecaprenyl-diphospho-N-acetylmuramoyl--N-acetylglucosamine-L-ala-D-glu-meso-2-6-diaminopimeloyl-D-ala-D-ala + Peptidoglycan polymer (n-1 subunits) ⇌ Bactoprenyl diphosphate + Peptidoglycan polymer (n subunits) in the cytosol. Peptidoglycan subunit synthesis, encoded by 879300_._3_._peg_._391 or 879300_._3_._peg_._930 or 879300_._3_._peg_._931.
- Prenol-45n teichoic acid-glucose substituted + Peptidoglycan polymer (n-1 subunits) → H+ + Undecaprenylphosphate + glycerol teichoic acid (n=45), linked, glucose substituted in the cytosol. Teichoic acid (glucose substituted) export (EC 3.6.3.40), no gene assigned.
- Prenol-45n teichoic acid + Peptidoglycan polymer (n-1 subunits) → H+ + Undecaprenylphosphate + glycerol teichoic acid (n=45), linked, unsubstituted in the cytosol. Teichoic acid (unsubstituted) export (EC 3.6.3.40), no gene assigned.
- Prenol-45n teichoic acid-alanine substituted + Peptidoglycan polymer (n-1 subunits) → H+ + Undecaprenylphosphate + glycerol teichoic acid (n=45), linked, D-ala substituted in the cytosol. Teichoic acid (D-alanine substituted) export (EC 3.6.3.40), no gene assigned.
- H2O + ala-L-Thr-L ⇌ L-Alanine + L-Threonine in the cytosol. methionyl aminopeptidase, encoded by 879300_._3_._peg_._139 or (879300_._3_._peg_._1173 or 879300_._3_._peg_._1174).
- H2O + Ala-Gln ⇌ L-Alanine + L-Glutamine in the cytosol. aminopeptidase (EC 3.4.13.18), encoded by 879300_._3_._peg_._139 or (879300_._3_._peg_._1173 or 879300_._3_._peg_._1174).
- H2O + ala-L-asp-L ⇌ L-Alanine + L-Aspartate in the cytosol. aminopeptidase (EC 3.4.13.18), encoded by 879300_._3_._peg_._139 or (879300_._3_._peg_._1173 or 879300_._3_._peg_._1174).
- H2O + Ala-His ⇌ L-Alanine + L-Histidine in the cytosol. aminopeptidase (EC 3.4.13.18), encoded by 879300_._3_._peg_._139 or (879300_._3_._peg_._1173 or 879300_._3_._peg_._1174).
- H2O + H+ + met-L-ala-L ⇌ L-Alanine + L-Methionine in the cytosol. methionyl aminopeptidase, encoded by 879300_._3_._peg_._139 or (879300_._3_._peg_._1173 or 879300_._3_._peg_._1174).
- H2O + Gly-Met ⇌ Glycine + L-Methionine in the cytosol. aminopeptidase (EC 3.4.13.18), encoded by 879300_._3_._peg_._139 or (879300_._3_._peg_._1173 or 879300_._3_._peg_._1174).
- H2O + Gly-Leu ⇌ Glycine + L-Leucine in the cytosol. Gly-Leu aminopeptidase (EC 3.4.11.2), encoded by 879300_._3_._peg_._139 or (879300_._3_._peg_._1173 or 879300_._3_._peg_._1174).
- H2O + Glycodeoxycholate ⇌ Glycine + Deoxycholate in the cytosol. Glycodeoxycholate amidohydrolase (EC 3.5.1.24), encoded by 879300_._3_._peg_._763.
- H2O + gly-asn-L ⇌ Glycine + L-Asparagine in the cytosol. methionyl aminopeptidase, encoded by 879300_._3_._peg_._139 or (879300_._3_._peg_._1173 or 879300_._3_._peg_._1174).
- H2O + Taurodeoxycholate ⇌ Taurine + Deoxycholate in the cytosol. Taurodeoxycholate amidohydrolase (EC 3.5.1.24), encoded by 879300_._3_._peg_._763.
- ATP + L-Tyrosine + L-Cysteine + 1-deoxy-D-xylulose5-phosphate → H2O + CO2 + PPi + AMP + L-Alanine + 2 H+ + 4-Methyl-5--2-phosphoethyl-thiazole + 4-Hydroxy-benzylalcohol in the cytosol. thiazole phosphate synthesis, encoded by 879300_._3_._peg_._1192.
- H2O + O-Acylcarnitine ⇌ Carboxylic acid + H+ + Carnitine in the cytosol. O-Acylcarnitine acylhydrolase (EC 3.1.1.28), encoded by 879300_._3_._peg_._19.
- 24 CDPglycerol + Diglucosyl-1,2 diisohexadecanoylglycerol ⇌ 24 CMP + 24 H+ + Isohexadecanoyllipoteichoic acid (n=24), linked, unsubstituted in the cytosol. isohexadecanoyl-lipoteichoic acid synthesis (n=24), linked, unsubstituted (EC 2.7.8.12), encoded by 879300_._3_._peg_._775.
- 24 ATP + 24 D-Alanine + Isohexadecanoyllipoteichoic acid (n=24), linked, unsubstituted → 24 PPi + 24 AMP + 48 H+ + Isohexadecanoyllipoteichoic acid (n=24), linked, D-alanine substituted in the cytosol. isohexadecanoyl-lipoteichoic acid synthesis (n=24), unlinked, D-alanine substituted, encoded by 879300_._3_._peg_._963.
- 24 UDP-glucose + Isohexadecanoyllipoteichoic acid (n=24), linked, unsubstituted ⇌ 24 UDP + Isohexadecanoyllipoteichoic acid (n=24), linked, glucose substituted in the cytosol. isohexadecanoyl-lipoteichoic acid synthesis (n=24), linked, glucose substituted (EC 2.4.1.52), encoded by 879300_._3_._peg_._771 or 879300_._3_._peg_._772.
- → DNA replication in the cytosol. DNA replication, encoded by (879300_._3_._peg_._1002 or 879300_._3_._peg_._1003) and (879300_._3_._peg_._1082 or 879300_._3_._peg_._1083) and (879300_._3_._peg_._1203 or 879300_._3_._peg_._1204) and (879300_._3_._peg_._182 or 879300_._3_._peg_._183) and (879300_._3_._peg_._910 or 879300_._3_._peg_._911) and 879300_._3_._peg_._1004 and 879300_._3_._peg_._1096 and 879300_._3_._peg_._1104 and 879300_._3_._peg_._1105 and 879300_._3_._peg_._1112 and 879300_._3_._peg_._120 and 879300_._3_._peg_._444 and 879300_._3_._peg_._449 and 879300_._3_._peg_._762 and 879300_._3_._peg_._913 and 879300_._3_._peg_._914 and 879300_._3_._peg_._996 and 879300_._3_._peg_._998 and 879300_._3_._peg_._999.
- ATP + H+ + ribose-5-phosphate ⇌ ADP + Ribose 1,5-bisphosphate in the cytosol. ATP:D-ribose-5-phosphate 1-phosphotransferase (EC 2.7.1.18), encoded by 879300_._3_._peg_._252.
- CTP + 1,2-diisohexadecanoyl-sn-glycerol 3-phosphate ⇌ PPi + H+ + CDP-1,2-diisohexadecanoylglycerol in the cytosol. isohexadecanoyl-phosphatidate cytidylyltransferase (EC 2.7.7.41), encoded by 879300_._3_._peg_._1139.
- Glycerol-3-phosphate + CDP-1,2-diisohexadecanoylglycerol ⇌ CMP + Diisohexadecanoylphosphatidylglycerophosphate in the cytosol. isohexadecanoyl-CDPdiacylglycerol:sn-glycerol-3-phosphate 3-phosphatidyltransferase (EC 2.7.8.5), encoded by 879300_._3_._peg_._10.
- CMP-N-acetylneuraminate + GT1a ⇌ CMP + H+ + GQ1 in the cytosol. rxn03463 (EC 2.4.99.8), encoded by 879300_._3_._peg_._1166.
- ATP + Nucleoside phosphate ⇌ ADP + NDP in the cytosol. ATP:nucleoside-phosphate phosphotransferase (EC 2.7.4.4), encoded by 879300_._3_._peg_._185.
- CTP + 1,2-ditetradec-7-enoyl-sn-glycerol 3-phosphate ⇌ PPi + H+ + CDP-1,2-ditetradec-7-enoylglycerol in the cytosol. CDP-diacylglycerol synthetase (n-C14:1) (EC 2.7.7.41), encoded by 879300_._3_._peg_._1139.
- Glycerol-3-phosphate + CDP-1,2-ditetradec-7-enoylglycerol ⇌ CMP + Phosphatidylglycerophosphate ditetradec-7-enoyl in the cytosol. Phosphatidylglycerol synthase (n-C14:1) (EC 2.7.8.5), encoded by 879300_._3_._peg_._10.
- H2O + Glycerophosphoglycerol ⇌ H+ + Glycerol-3-phosphate + Glycerol in the cytosol. Glycerophosphodiester phosphodiesterase (Glycerophosphoglycerol) (EC 3.1.4.46), encoded by 879300_._3_._peg_._506.
- Glycerol-3-phosphate + CDP-1,2-diisopentadecanoylglycerol ⇌ CMP + Diisopentadecanoylphosphatidylglycerophosphate in the cytosol. isopentadecanoyl-CDPdiacylglycerol:sn-glycerol-3-phosphate 3-phosphatidyltransferase (EC 2.7.8.5), encoded by 879300_._3_._peg_._10.
- Glycerol-3-phosphate + CDP-1,2-dianteisopentadecanoylglycerol ⇌ CMP + Dianteisopentadecanoylphosphatidylglycerophosphate in the cytosol. anteisopentadecanoyl-CDPdiacylglycerol:sn-glycerol-3-phosphate 3-phosphatidyltransferase (EC 2.7.8.5), encoded by 879300_._3_._peg_._10.
- Glycerol-3-phosphate + CDP-1,2-dihexadecanoylglycerol ⇌ CMP + Phosphatidylglycerophosphate dihexadecanoyl in the cytosol. Phosphatidylglycerol synthase (n-C16:0) (EC 2.7.8.5), encoded by 879300_._3_._peg_._10.
- Glycerol-3-phosphate + CDP-1,2-dioctadec-11-enoylglycerol ⇌ CMP + Phosphatidylglycerophosphate dioctadec-11-enoyl in the cytosol. Phosphatidylglycerol synthase (n-C18:1) (EC 2.7.8.5), encoded by 879300_._3_._peg_._10.
- Glycerol-3-phosphate + CDP-1,2-dioctadecanoylglycerol ⇌ CMP + Phosphatidylglycerophosphate dioctadecanoyl in the cytosol. Phosphatidylglycerol synthase (n-C18:0) (EC 2.7.8.5), encoded by 879300_._3_._peg_._10.
- Glycerol-3-phosphate + CDP-1,2-dianteisoheptadecanoylglycerol ⇌ CMP + Dianteisoheptadecanoylphosphatidylglycerophosphate in the cytosol. anteisoheptadecanoyl-CDPdiacylglycerol:sn-glycerol-3-phosphate 3-phosphatidyltransferase (EC 2.7.8.5), encoded by 879300_._3_._peg_._10.
- H2O + Dianteisoheptadecanoylphosphatidylglycerophosphate → Phosphate + H+ + Dianteisoheptadecanoylphosphatidylglycerol in the cytosol. anteisoheptadecanoyl-Phosphatidylglycerophosphate phosphohydrolase (EC 3.1.3.27), no gene assigned.
- 2 Dianteisoheptadecanoylphosphatidylglycerol → Glycerol + Anteisoheptadecanoylcardiolipin (B. subtilis) in the cytosol. anteisoheptadecanoyl-cardiolipin synthase, no gene assigned.
- Glycerol-3-phosphate + CDP-1,2-ditetradecanoylglycerol ⇌ CMP + Phosphatidylglycerophosphate ditetradecanoyl in the cytosol. Phosphatidylglycerol synthase (n-C14:0) (EC 2.7.8.5), encoded by 879300_._3_._peg_._10.
- Glycerol-3-phosphate + CDP-1,2-diisoheptadecanoylglycerol ⇌ CMP + Diisoheptadecanoylphosphatidylglycerophosphate in the cytosol. isoheptadecanoyl-CDPdiacylglycerol:sn-glycerol-3-phosphate 3-phosphatidyltransferase (EC 2.7.8.5), encoded by 879300_._3_._peg_._10.
- H2O + Diisoheptadecanoylphosphatidylglycerophosphate → Phosphate + H+ + Diisoheptadecanoylphosphatidylglycerol in the cytosol. isoheptadecanoyl-Phosphatidylglycerophosphate phosphohydrolase (EC 3.1.3.27), no gene assigned.
- 2 Diisoheptadecanoylphosphatidylglycerol → Glycerol + Isoheptadecanoylcardiolipin (B. subtilis) in the cytosol. isoheptadecanoyl-cardiolipin synthase, no gene assigned.
- Glycerol-3-phosphate + CDP-1,2-diisotetradecanoylglycerol ⇌ CMP + Diisotetradecanoylphosphatidylglycerophosphate in the cytosol. isotetradecanoyl-CDPdiacylglycerol:sn-glycerol-3-phosphate 3-phosphatidyltransferase (EC 2.7.8.5), encoded by 879300_._3_._peg_._10.
- Glycerol-3-phosphate + CDP-1,2-didodecanoylglycerol ⇌ CMP + Phosphatidylglycerophosphate didodecanoyl in the cytosol. Phosphatidylglycerol synthase (n-C12:0) (EC 2.7.8.5), encoded by 879300_._3_._peg_._10.
- Glycerol-3-phosphate + CDP-1,2-dihexadec-9-enoylglycerol ⇌ CMP + Phosphatidylglycerophosphate dihexadec-9-enoyl in the cytosol. Phosphatidylglycerol synthase (n-C16:1) (EC 2.7.8.5), encoded by 879300_._3_._peg_._10.
- Glycerol-3-phosphate + fa11coa → CoA + 1-isoheptadecanoyl-sn-glycerol 3-phosphate in the cytosol. isoheptadecanoyl-glycerol-3-phosphate O-acyltransferase (EC 2.3.1.15), no gene assigned.
- fa11coa + 1-isoheptadecanoyl-sn-glycerol 3-phosphate → CoA + H+ + 1,2-diisoheptadecanoyl-sn-glycerol 3-phosphate in the cytosol. isoheptadecanoyl-1-acylglycerol-3-phosphate O-acyltransferase (EC 2.3.1.51), no gene assigned.
- CTP + 1,2-diisoheptadecanoyl-sn-glycerol 3-phosphate ⇌ PPi + H+ + CDP-1,2-diisoheptadecanoylglycerol in the cytosol. isoheptadecanoyl-phosphatidate cytidylyltransferase (EC 2.7.7.41), encoded by 879300_._3_._peg_._1139.
- L-Serine + CDP-1,2-diisoheptadecanoylglycerol → CMP + 2 H+ + Diisoheptadecanoylphosphatidylserine in the cytosol. isoheptadecanoyl-CDPdiacylglycerol-serine O-phosphatidyltransferase (EC 2.7.8.8), no gene assigned.
- 2 H+ + Diisoheptadecanoylphosphatidylserine → CO2 + Diisoheptadecanoylphosphatidylethanolamine in the cytosol. isoheptadecanoyl-phosphatidylserine decarboxylase (EC 4.1.1.65), no gene assigned.
- ADP + 1,2-diisoheptadecanoyl-sn-glycerol 3-phosphate → ATP + 1,2-Diisoheptadecanoyl-sn-glycerol in the cytosol. isoheptadecanoyl-Diacylglycerol kinase (EC 2.7.1.107), no gene assigned.
- UDP-glucose + 1,2-Diisoheptadecanoyl-sn-glycerol → UDP + Monoglucosyl-1,2 diisoheptadecanoylglycerol in the cytosol. isoheptadecanoyl-UDP-glucosyltransferase (monoglucosyl), no gene assigned.
- UDP-glucose + Monoglucosyl-1,2 diisoheptadecanoylglycerol → UDP + Diglucosyl-1,2 diisoheptadecanoylglycerol in the cytosol. isoheptadecanoyl-UDP-glucosyltransferase (diglucosyl), no gene assigned.
- 24 CDPglycerol + Diglucosyl-1,2 diisoheptadecanoylglycerol ⇌ 24 CMP + 24 H+ + Isoheptadecanoyllipoteichoic acid (n=24), linked, unsubstituted in the cytosol. isoheptadecanoyl-lipoteichoic acid synthesis (n=24), linked, unsubstituted (EC 2.7.8.12), encoded by 879300_._3_._peg_._775.
- 24 UDP-glucose + Isoheptadecanoyllipoteichoic acid (n=24), linked, unsubstituted ⇌ 24 UDP + Isoheptadecanoyllipoteichoic acid (n=24), linked, glucose substituted in the cytosol. isoheptadecanoyl-lipoteichoic acid synthesis (n=24), linked, glucose substituted (EC 2.4.1.52), encoded by 879300_._3_._peg_._771 or 879300_._3_._peg_._772.
- 24 ATP + 24 D-Alanine + Isoheptadecanoyllipoteichoic acid (n=24), linked, unsubstituted → 24 PPi + 24 AMP + 48 H+ + Isoheptadecanoyllipoteichoic acid (n=24), linked, D-alanine substituted in the cytosol. isoheptadecanoyl-lipoteichoic acid synthesis (n=24), unlinked, D-alanine substituted, encoded by 879300_._3_._peg_._963.
- 24 UDP-N-acetylglucosamine + Isoheptadecanoyllipoteichoic acid (n=24), linked, unsubstituted → 24 UDP + Isoheptadecanoyllipoteichoic acid (n=24), linked, N-acetyl-D-glucosamine in the cytosol. isoheptadecanoyl-lipoteichoic acid synthesis (n=24), linked, N-acetylglucosamine substituted (EC 2.7.8.-), no gene assigned.
- H+ + Glycerol-3-phosphate + ocdca → H2O + 1-octadecanoyl-sn-glycerol 3-phosphate in the cytosol. Lysophospholipase L1 (2-acylglycerophosphotidate, n-C18:0) (periplasm) (EC 3.1.1.5), no gene assigned.
- 2 H+ + ocdca + 1-octadecanoyl-sn-glycerol 3-phosphate → H2O + 1,2-dioctadecanoyl-sn-glycerol 3-phosphate in the cytosol. Phospholipase A2 (phosphatidate, n-C18:0) (periplasm) (EC 3.1.1.4), no gene assigned.
- CTP + 1,2-dioctadecanoyl-sn-glycerol 3-phosphate ⇌ PPi + H+ + CDP-1,2-dioctadecanoylglycerol in the cytosol. CDP-diacylglycerol synthetase (n-C18:0) (EC 2.7.7.41), encoded by 879300_._3_._peg_._1139.
- ADP + 1,2-dioctadecanoyl-sn-glycerol 3-phosphate → ATP + 1,2-Diacyl-sn-glycerol dioctadecanoyl in the cytosol. diacylglycerol kinase (n-C18:0) (EC 2.7.1.107), no gene assigned.
- UDP-glucose + 1,2-Diacyl-sn-glycerol dioctadecanoyl → UDP + Monoglucosyl-1,2 distearoylglycerol in the cytosol. stearoyl-UDP-glucosyltransferase (monoglucosyl), no gene assigned.
- UDP-glucose + Monoglucosyl-1,2 distearoylglycerol → UDP + Diglucosyl-1,2 distearoylglycerol in the cytosol. stearoyl-UDP-glucosyltransferase (diglucosyl), no gene assigned.
- 24 CDPglycerol + Diglucosyl-1,2 distearoylglycerol ⇌ 24 CMP + 24 H+ + Stearoyllipoteichoic acid (n=24), linked, unsubstituted in the cytosol. stearoyl-lipoteichoic acid synthesis (n=24), linked, unsubstituted (EC 2.7.8.12), encoded by 879300_._3_._peg_._775.
- 24 UDP-glucose + Stearoyllipoteichoic acid (n=24), linked, unsubstituted ⇌ 24 UDP + Stearoyllipoteichoic acid (n=24), linked, glucose substituted in the cytosol. stearoyl-lipoteichoic acid synthesis (n=24), linked, glucose substituted (EC 2.4.1.52), encoded by 879300_._3_._peg_._771 or 879300_._3_._peg_._772.
- 24 ATP + 24 D-Alanine + Stearoyllipoteichoic acid (n=24), linked, unsubstituted → 24 PPi + 24 AMP + 48 H+ + Stearoyllipoteichoic acid (n=24), linked, D-alanine substituted in the cytosol. stearoyl-lipoteichoic acid synthesis (n=24), unlinked, D-alanine substituted, encoded by 879300_._3_._peg_._963.
- 24 UDP-N-acetylglucosamine + Stearoyllipoteichoic acid (n=24), linked, unsubstituted → 24 UDP + Stearoyllipoteichoic acid (n=24), linked, N-acetyl-D-glucosamine in the cytosol. stearoyl-lipoteichoic acid synthesis (n=24), linked, N-acetylglucosamine substituted (EC 2.7.8.-), no gene assigned.
- Glycerol-3-phosphate + fa12coa → CoA + 1-anteisoheptadecanoyl-sn-glycerol 3-phosphate in the cytosol. anteisoheptadecanoyl-glycerol-3-phosphate O-acyltransferase (EC 2.3.1.15), no gene assigned.
- fa12coa + 1-anteisoheptadecanoyl-sn-glycerol 3-phosphate → CoA + H+ + 1,2-dianteisoheptadecanoyl-sn-glycerol 3-phosphate in the cytosol. anteisoheptadecanoyl-1-acylglycerol-3-phosphate O-acyltransferase (EC 2.3.1.51), no gene assigned.
- CTP + 1,2-dianteisoheptadecanoyl-sn-glycerol 3-phosphate ⇌ PPi + H+ + CDP-1,2-dianteisoheptadecanoylglycerol in the cytosol. anteisoheptadecanoyl-phosphatidate cytidylyltransferase (EC 2.7.7.41), encoded by 879300_._3_._peg_._1139.
- L-Serine + CDP-1,2-dianteisoheptadecanoylglycerol → CMP + 2 H+ + Dianteisoheptadecanoylphosphatidylserine in the cytosol. anteisoheptadecanoyl-CDPdiacylglycerol-serine O-phosphatidyltransferase (EC 2.7.8.8), no gene assigned.
- 2 H+ + Dianteisoheptadecanoylphosphatidylserine → CO2 + Dianteisoheptadecanoylphosphatidylethanolamine in the cytosol. anteisoheptadecanoyl-phosphatidylserine decarboxylase (EC 4.1.1.65), no gene assigned.
- ADP + 1,2-dianteisoheptadecanoyl-sn-glycerol 3-phosphate → ATP + 1,2-Dianteisoheptadecanoyl-sn-glycerol in the cytosol. anteisoheptadecanoyl-Diacylglycerol kinase (EC 2.7.1.107), no gene assigned.
- UDP-glucose + 1,2-Dianteisoheptadecanoyl-sn-glycerol → UDP + Monoglucosyl-1,2 dianteisoheptadecanoylglycerol in the cytosol. anteisoheptadecanoyl-UDP-glucosyltransferase (monoglucosyl), no gene assigned.
- UDP-glucose + Monoglucosyl-1,2 dianteisoheptadecanoylglycerol → UDP + Diglucosyl-1,2 dianteisoheptadecanoylglycerol in the cytosol. anteisoheptadecanoyl-UDP-glucosyltransferase (diglucosyl), no gene assigned.
- 24 CDPglycerol + Diglucosyl-1,2 dianteisoheptadecanoylglycerol ⇌ 24 CMP + 24 H+ + Anteisoheptadecanoyllipoteichoic acid (n=24), linked, unsubstituted in the cytosol. anteisoheptadecanoyl-lipoteichoic acid synthesis (n=24), linked, unsubstituted (EC 2.7.8.12), encoded by 879300_._3_._peg_._775.
- 24 UDP-glucose + Anteisoheptadecanoyllipoteichoic acid (n=24), linked, unsubstituted ⇌ 24 UDP + Anteisoheptadecanoyllipoteichoic acid (n=24), linked, glucose substituted in the cytosol. anteisoheptadecanoyl-lipoteichoic acid synthesis (n=24), linked, glucose substituted (EC 2.4.1.52), encoded by 879300_._3_._peg_._771 or 879300_._3_._peg_._772.
- 24 ATP + 24 D-Alanine + Anteisoheptadecanoyllipoteichoic acid (n=24), linked, unsubstituted → 24 PPi + 24 AMP + 48 H+ + Anteisoheptadecanoyllipoteichoic acid (n=24), linked, D-alanine substituted in the cytosol. anteisoheptadecanoyl-lipoteichoic acid synthesis (n=24), unlinked, D-alanine substituted, encoded by 879300_._3_._peg_._963.
- 24 UDP-N-acetylglucosamine + Anteisoheptadecanoyllipoteichoic acid (n=24), linked, unsubstituted → 24 UDP + Anteisoheptadecanoyllipoteichoic acid (n=24), linked, N-acetyl-D-glucosamine in the cytosol. anteisoheptadecanoyl-lipoteichoic acid synthesis (n=24), linked, N-acetylglucosamine substituted (EC 2.7.8.-), no gene assigned.
- CMP-N-acetylneuraminate + GD1a ⇌ CMP + H+ + GT1b in the cytosol. rxn03185 (EC 2.4.99.8), encoded by 879300_._3_._peg_._1166.
- ATP + Volemulose ⇌ ADP + Sedoheptulose 1-phosphate in the cytosol. ATP:sedoheptulose 1-phosphotransferase (EC 2.7.1.3), encoded by 879300_._3_._peg_._302.
- NADH + 2 H+ + Riboflavin ⇌ NAD + Reduced riboflavin in the cytosol. reduced-riboflavin:NAD+ oxidoreductase (EC 1.5.1.30, 1.5.1.41), encoded by 879300_._3_._peg_._1169.
- NAD + TTP ⇌ NADP + H+ + dTDP in the cytosol. NAD kinase (dTTP) (EC 2.7.1.23), encoded by 879300_._3_._peg_._22.
- H2O + gly-pro-L → Glycine + L-Proline in the cytosol. methionyl aminopeptidase, encoded by 879300_._3_._peg_._139 or (879300_._3_._peg_._1173 or 879300_._3_._peg_._1174).
- CTP + 1,2-diisotetradecanoyl-sn-glycerol 3-phosphate ⇌ PPi + H+ + CDP-1,2-diisotetradecanoylglycerol in the cytosol. isotetradecanoyl-phosphatidate cytidylyltransferase (EC 2.7.7.41), encoded by 879300_._3_._peg_._1139.
- L-Lactate + Ubiquinone-8 → Pyruvate + Ubiquinol-8 in the cytosol. lactate oxidation (EC 1.1.2.3), encoded by 879300_._3_._peg_._674 or 879300_._3_._peg_._779.
- H2O + H+ + Biuret ⇌ CO2 + NH3 + Urea in the cytosol. Biuret amidohydrolase (EC 3.5.1.84), encoded by 879300_._3_._peg_._897.
- ATP + NH3 + Undecaprenyl-diphospho-N-acetylmuramoyl-(N-acetylglucosamine)-L-alanyl-D-glutamyl-L-lysyl-D-alanyl-D-alanine → ADP + Phosphate + H+ + Undecaprenyl-diphospho-N-acetylmuramoyl-(N-acetylglucosamine)-L-alanyl-D-glutaminyl-L-lysyl-D-alanyl-D-alanine in the cytosol. Undecaprenyl-diphospho-N-acetylmuramoyl-(N-acetylglucosamine)- (EC 6.3.1.2), encoded by 879300_._3_._peg_._77.
- H+ + dATP + GMP ⇌ GDP + dADP in the cytosol. guanylate kinase (GMP:dATP), encoded by 879300_._3_._peg_._185.
- NAD + 5beta-Cholestane-3alpha,7alpha,26-triol ⇌ NADH + H+ + 3alpha,7alpha-Dihydroxy-5beta-cholestan-26-al in the cytosol. rxn03282 (EC 1.1.1.1), encoded by 879300_._3_._peg_._873.
- H2O + Brachiose → 2 D-Glucose in the cytosol. Isomaltose 6-alpha-D-glucanohydrolase (EC 3.2.1.10), encoded by 879300_._3_._peg_._360.
- H2O + Maltopentaose ⇌ D-Glucose + Maltotetraose in the cytosol. Maltodextrin glucosidase (maltopentaose), encoded by 879300_._3_._peg_._360.
- H2O + Maltohexaose ⇌ D-Glucose + Maltopentaose in the cytosol. Maltodextrin glucosidase (maltohexaose), encoded by 879300_._3_._peg_._360.
- H2O + Maltotetraose ⇌ D-Glucose + Amylotriose in the cytosol. Maltodextrin glucosidase (maltotetraose), encoded by 879300_._3_._peg_._360.
- D-Glucose ⇌ D-Fructose in the cytosol. D-glucose aldose-ketose-isomerase (EC 5.3.1.5), encoded by 879300_._3_._peg_._257.
- H2O + Maltoheptaose ⇌ D-Glucose + Maltohexaose in the cytosol. Maltodextrin glucosidase (maltoheptaose), encoded by 879300_._3_._peg_._360.
- → RNA transcription in the cytosol. RNA transcription, encoded by 879300_._3_._peg_._1006 and 879300_._3_._peg_._1026 and 879300_._3_._peg_._1027 and 879300_._3_._peg_._1205 and 879300_._3_._peg_._1340 and 879300_._3_._peg_._42 and 879300_._3_._peg_._571 and 879300_._3_._peg_._659 and 879300_._3_._peg_._660.
- CTP + 1,2-didodecanoyl-sn-glycerol 3-phosphate ⇌ PPi + H+ + CDP-1,2-didodecanoylglycerol in the cytosol. CDP-diacylglycerol synthetase (n-C12:0) (EC 2.7.7.41), encoded by 879300_._3_._peg_._1139.